Lactobacillus malefermentans DSM 5705 = KCTC 3548 (Tjmoutinho/Lactobacillus): Tryptophan metabolism
Organism: Secundilactobacillus malefermentans DSM 5705 = KCTC 3548
3 reactions and 2 genes.
The model file names no subsystems; reactions are grouped by the subsystem or pathway that their identifiers have in BiGG, VMH, KEGG or MetaCyc, so a group may be only a fragment of its pathway.

1. rxn03366, EC 1.2.1.-
   H2O + NADP + 5-(2'-Formylethyl)-4,6-dihydroxypicolinate <=> NADPH + 2 H+ + 5-(2'-Carboxyethyl)-4,6-dihydroxypicolinate  (cytosol)
   Genes: 1122149_._3_._peg_._943

2. rxn03365, EC 1.2.1.-
   H2O + NAD + 5-(2'-Formylethyl)-4,6-dihydroxypicolinate <=> NADH + 2 H+ + 5-(2'-Carboxyethyl)-4,6-dihydroxypicolinate  (cytosol)
   Genes: 1122149_._3_._peg_._943

3. 2-oxoadipate dehydrogenase complex, EC 1.2.4.2, 1.8.1.4, 2.3.1.61
   NAD + CoA + H+ + 2-Oxoadipate <=> NADH + CO2 + Glutaryl-CoA  (cytosol)
   Genes: 1122149_._3_._peg_._474

Genes: 1122149_._3_._peg_._943, 1122149_._3_._peg_._474